74426.49 (emmamglass/Bacterial_Pathogens_GENRE_Database), a genome-scale metabolic model of Collinsella aerofaciens: subsystems with one or two reactions
The model file names no subsystems; reactions are grouped by the subsystem or pathway that their identifiers have in BiGG, VMH, KEGG or MetaCyc, so a group may be only a fragment of its pathway.
Gene identifiers with a prefix, such as nmg:Nmag_4021, appear to be sequence matches in KEGG and can belong to other species.

Synthesis and degradation of ketone bodies
1. Hydroxymethylglutaryl Coa Synthase, Mitochondrial, EC 2.3.3.10, 4.1.3.5
   Acetyl-CoA + Acetoacetyl-CoA + H2O -> CoA + HMG-CoA + H+  (cytosol)
   Genes: nmg:Nmag_4021

enterobacterial common antigen biosynthesis
1. Udp-N-Acetyl-D-Glucosamine:Undecaprenyl-Phosphate N-Acetyl-D-Glucosamine Phosphotransferase, EC 2.7.8.33
   Undecaprenylphosphate + UDP-N-acetylglucosamine <-> UMP + Undecaprenyl diphospho N-acetyl-glucosamine  (cytosol)
   Genes: caer:CSV91_04015

molybdenum cofactor biosynthesis
1. ATP:molybdopterin adenylyltransferase, EC 2.7.7.75
   Molybdopterin + ATP <-> 5'-O-{[({[(5aR,8R,9aR)-2-amino-4-oxo-6-sulfanyl-7-sulfido-3,5,5a,8,9a,10-hexahydro-4H-pyrano[3,2-g]pteridin-8-yl]methoxy}phosphinato)oxy]phosphinato}adenosine + PPi  (cytosol)
   Genes: rpne:NCTC8284_03738 or ccu:Ccur_01500 or tfr:BR63_07755
2. Adenylyl-Molybdopterin:Molybdate Molybdate Transferase (Amp-Forming), EC 2.10.1.1
   Molybdate + 5'-O-{[({[(5aR,8R,9aR)-2-amino-4-oxo-6-sulfanyl-7-sulfido-3,5,5a,8,9a,10-hexahydro-4H-pyrano[3,2-g]pteridin-8-yl]methoxy}phosphinato)oxy]phosphinato}adenosine + H+ <-> Mo-molybdopterin + H2O + AMP  (cytosol)
   Genes: caer:CSV91_01775 or dsh:Dshi_3284 or aai:AARI_04680 or iva:Isova_2221 or lxl:KDY119_02433 or jas:FJQ89_12780

citrate lyase activation
1. Atp:3'-Dephospho-Coa 5-Triphosphoribosyltransferase, EC 2.4.2.52, 2.7.8.25
   ATP + Dephospho-CoA <-> 2'-(5''-triphosphoribosyl)-3'-dephospho-CoA + Adenine  (cytosol)
   Genes: auh:AWM75_07060

trehalose degradation I (low osmolarity)
1. R06113, EC 3.2.1.122, 3.2.1.93
   H2O + Trehalose 6-phosphate <-> beta-D-Glucose + beta-D-Glucose 6-phosphate  (cytosol)
   Genes: caer:CSV91_09675 or caer:CSV91_04540

Naphthalene degradation
1. Alcohol:Nad+ Oxidoreductase, EC 1.1.1.1
   (2-Naphthyl)methanol + NAD <-> 2-Naphthaldehyde + NADH + H+  (cytosol)
   Genes: caer:CSV91_03400 or sbu:SpiBuddy_2716 or ttm:Tthe_0864 or caer:CSV91_00485
2. 1-Hydroxymethylnaphthalene:Nad+ Oxidoreductase, EC 1.1.1.1
   1-Naphthalenemethanol + NAD <-> 1-Naphthaldehyde + NADH + H+  (cytosol)
   Genes: caer:CSV91_03400 or sbu:SpiBuddy_2716 or ttm:Tthe_0864 or caer:CSV91_00485

Tyrosine metabolism
1. 3,4-Dihydroxyphenylglycolaldehyde Reductase, EC 1.1.1.1
   3,4-Dihydroxymandelaldehyde + NADH + H+ <-> 3,4-Dihydroxyphenylethyleneglycol + NAD  (cytosol)
   Genes: caer:CSV91_03400 or sbu:SpiBuddy_2716 or ttm:Tthe_0864 or caer:CSV91_00485

Styrene degradation
1. Acrylamidase, EC 3.5.1.4
   Acrylamide + H2O -> Acrylate + NH3  (cytosol)
   Genes: vei:Veis_0353 or lagg:B0E33_10030

Penicillin and cephalosporin biosynthesis
1. Cephalosporin-C acetylhdrolase, EC 3.1.1.41
   Cephalosporin C + H2O <-> Deacetylcephalosporin C + Acetate + H+  (cytosol)
   Genes: caer:CSV91_00840 or ols:Olsu_1283
2. Penicillin hydrolase, EC 3.5.2.6
   Penam + H2O <-> Penicilloic acid + H+  (cytosol)
   Genes: nmk:CHR53_23620

Lipopolysaccharide biosynthesis
1. CTP:3-deoxy-D-manno-octulosonate cytidylyltransferase, EC 2.7.7.38
   KDO + CTP -> CMP-KDO + PPi + H+  (cytosol)
   Genes: lyj:FKV23_08795
2. Udp-2,3-Bis(3-Hydroxytetradecanoyl)Glucosamine:2,3-Bis-(3-Hydroxytetradecanoyl)-Alpha-D-Glucosaminyl-1-Phosphate 2,3-Bis(3-Hydroxytetradecanoyl)-Glucosaminyltransferase, EC 2.4.1.182
   UDP-2,3-bis(3-hydroxytetradecanoyl)glucosamine + Lipid X <-> Lipid A disaccharide + UDP  (cytosol)
   Genes: bacc:BRDCF_p905

Cyanoamino acid metabolism
1. (R)-Prunasin beta-D-glucohydrolase, EC 3.2.1.118
   H2O + (R)-Prunasin <-> Mandelonitrile + ALPHA-D-GLUCOSE  (cytosol)
   Genes: noa:BKM31_32915 or psei:GCE65_08370 or now:GBF35_11770
2. amygdalin beta-glucosidase, EC 3.2.1.117
   (R)-Prunasin + ALPHA-D-GLUCOSE <-> (R)-Amygdalin + H2O  (cytosol)
   Genes: noa:BKM31_32915 or psei:GCE65_08370 or now:GBF35_11770

Taurine and hypotaurine metabolism
1. Acetate Kinase (Ec:2.7.2.1), EC 2.7.2.15
   ATP + Acetate <-> Acetylphosphate + ADP  (cytosol)
   Genes: caer:CSV91_01415 or caer:CSV91_01410
2. Acetyl-Coa:Phosphate Acetyltransferase, EC 2.3.1.8
   Phosphate + Acetyl-CoA <-> CoA + Acetylphosphate  (cytosol)
   Genes: caer:CSV91_01420 or caer:CSV91_00995

Biosynthesis of unsaturated fatty acids
1. rxn07573, EC 1.1.1.-
   3-Oxostearoyl-CoA + NADPH + H+ <-> 3-Hydroxystearoyl-CoA + NADP  (cytosol)
   Genes: caer:CSV91_06025 or caer:CSV91_05265 or caer:CSV91_00265

Sulfur metabolism
1. alkanesulfonate, reduced-FMN:oxygen oxidoreductase, EC 1.14.14.5
   Alkanesulfonate + FMNH2 + O2 <-> H2O + FMN + Sulfite + RCHO  (cytosol)
   Genes: cfon:HZU75_16575
2. 3'-Phospho-5'-Adenylyl Sulfate 3'-Phosphohydrolase, EC 3.1.3.7
   H2O + 3-phosphoadenylylsulfate -> Phosphate + APS  (cytosol)
   Genes: caer:CSV91_02250 or abao:BEQ56_10805

Butirosin and neomycin biosynthesis
1. FMN reductase, EC 1.5.1.-, 1.5.1.29, 1.5.1.38
   NADPH + FMN + H+ <-> NADP + FMNH2  (cytosol)
   Genes: cfon:HZU75_16575 or caer:CSV91_07175 or dho:Dia5BBH33_16730 or ddl:Desdi_1073
2. FMNH2:NAD+ oxidoreductase, EC 1.5.1.-, 1.5.1.29, 1.5.1.39
   NAD + FMNH2 <-> NADH + FMN + H+  (cytosol)
   Genes: dho:Dia5BBH33_16730 or ddl:Desdi_1073

Biosynthesis of ansamycins
1. 1-deoxy-1-imino-D-erythrose 4-phosphate synthase, EC 2.2.1.1
   Aminofructose 6-phosphate + ribose-5-phosphate <-> Iminoerythrose 4-phosphate + Sedoheptulose7-phosphate  (cytosol)
   Genes: caer:CSV91_08195 or caer:CSV91_04820 or caer:CSV91_04815 or apv:Apar_0129 or caer:CSV91_08190

lactose degradation II
1. 3-Ketolactose Hydrolase, EC 3.2.1.23
   3-Ketolactose + H2O <-> 3-Keto-beta-D-galactose + beta-D-Glucose  (cytosol)
   Genes: pms:KNP414_06207 or lrs:PX52LOC_03356

Sphingolipid metabolism
1. R06099, EC 3.2.1.23
   LacCer + H2O <-> alpha-D-Galactose + Glucocerebroside  (cytosol)
   Genes: pms:KNP414_06207 or lrs:PX52LOC_03356
2. Sulfatide sulfohydrolase, EC 3.1.6.1, 3.1.6.8
   Sulfatide + H2O <-> Cerebroside + Sulfate + H+  (cytosol)
   Genes: vir:X953_15095

Lipoic acid metabolism
1. lipoyl-[acp]:protein N6-lipoyltransferase, EC 2.3.1.181
   Lipoyl-ACP + Apoprotein <-> Protein N6-(lipoyl)lysine + H+ + ACP  (cytosol)
   Genes: pgn:PGN_1131
2. octanoyl-[acp]:protein N6-octanoyltransferase, EC 2.3.1.181
   Apoprotein + Octanoyl-ACP <-> Protein N6-(octanoyl)lysine + H+ + ACP  (cytosol)
   Genes: pgn:PGN_1131

beta-Alanine metabolism
1. 3-aminopropanal:NAD+ oxidoreductase, EC 1.2.1.-, 1.2.1.19, 1.2.1.3
   3-Aminopropanal + H2O + NAD <-> beta-Alanine + NADH + 2 H+  (cytosol)
   Genes: caer:CSV91_00490

Insect hormone biosynthesis
1. rxn11532
   Farnesal <-> Farnesoic acid  (cytosol)
   Genes: caer:CSV91_00490

Limonene and pinene degradation
1. Aldehyde:NAD+ oxidoreductase, EC 1.2.1.3
   Perillaldehyde + H2O + NAD <-> Perillic acid + NADH + 2 H+  (cytosol)
   Genes: caer:CSV91_00490

Ascorbate and aldarate metabolism
1. D-Glucuronolactone:NAD+ oxidoreductase, EC 1.2.1.3
   Glucurone + 2 H2O + NAD <-> D-Glucarate + NADH + 3 H+  (cytosol)
   Genes: caer:CSV91_00490

S-methyl-5'-thioadenosine degradation III
1. S-Methyl-5'-Thioadenosine Amidohydrolase, EC 3.5.4.31
   5-Methylthioadenosine + H2O + H+ <-> 5'-Deoxy-5'-methylthioinosine + NH3  (cytosol)
   Genes: sno:Snov_3610 or pchi:PC41400_28665 or nwa:Nwat_2128 or barc:AOA65_0827

Fatty acid elongation
1. Acetyl-Coa C-Acyltransferase, Putative / 3-Ketoacyl-Coa Thiolase, Putative, EC 2.3.1.16, 2.3.1.9
   Acetyl-CoA + Butyryl-CoA <-> 3-Oxohexanoyl-CoA + CoA  (cytosol)
   Genes: caer:CSV91_00980
2. Palmitoyl-Coa Deacylase, EC 3.1.2.2, 3.1.2.22
   Palmitoyl-CoA + H2O -> Palmitate + CoA + H+  (cytosol)
   Genes: arp:NIES39_D05890

Steroid hormone biosynthesis
1. Estrone 3-sulfate sulfohydrolase, EC 3.1.6.1, 3.1.6.2
   Estrone 3-sulfate + H2O -> Estrone + Sulfate + H+  (cytosol)
   Genes: vir:X953_15095

Retinol metabolism
1. Retinol Dehydrogenase, EC 1.1.1.1, 1.1.1.105
   Retinol + NAD <-> Retinal + NADH + H+  (cytosol)
   Genes: ttm:Tthe_0864

N-Glycan biosynthesis
1. GDPmannose:dolichyl-phosphate O-beta-D-mannosyltransferase, EC 2.4.1.83
   Dolichyl phosphate + H+ + GDP-mannose <-> Dolichyl phosphate D-mannose + GDP  (cytosol)
   Genes: clz:BIU88_10815 or nph:NP_4658A or dalk:DSCA_11400

nylon-6 oligomer degradation
1. N-(6-Aminohexanoyl)-6-aminohexanoate amidohydrolase, EC 3.5.1.46
   N-(6-Aminohexanoyl)-6-aminohexanoate + H2O <-> 2 Epsilcapramine  (cytosol)
   Genes: ag:BAA05087

fructoselysine and psicoselysine degradation
1. rxn11510, EC 2.7.1.-, 2.7.1.218
   fructoselysine + ATP <-> Fructoselysine 6-phosphate + ADP + H+  (cytosol)
   Genes: caer:CSV91_08930 or caer:CSV91_01210

glycerol degradation V
1. Phosphoenolpyruvate:glycerone phosphotransferase, EC 2.7.1.121
   Phosphoenolpyruvate + Glycerone -> Pyruvate + Glycerone-phosphate  (cytosol)
   Genes: pmad:BAY61_25345 or ahe:Arch_1122

fatty acid beta-oxidation II (peroxisome)
1. Acyl-Coa Oxidase, EC 1.3.3.6
   Hexanoyl-CoA + O2 -> (2E)-Hexenoyl-CoA + H2O2  (cytosol)
   Genes: fnu:FN1424

superpathway of seleno-compound metabolism
1. O3-Acetyl-L-serine acetate-lyase (adding hydrogen sulfide), EC 2.5.1.47
   O-Acetyl-L-serine + Selenide <-> Acetate + Selenocysteine  (cytosol)
   Genes: caer:CSV91_04475

Zeatin biosynthesis
1. delta2-isopentenyl-diphosphate:tRNA isopentenyltransferase, EC 2.5.1.75
   tRNA + DMAPP <-> tRNA containing 6-isopentenyladenosine + PPi  (cytosol)
   Genes: caer:CSV91_03185

Phosphonate and phosphinate metabolism
1. acetyl-CoA:demethylphosphinothricin N-acetyltransferase, EC 2.3.1.-, 2.3.1.183
   Demethylphosphinothricin + Acetyl-CoA <-> N-Adpt + CoA + H+  (cytosol)
   Genes: ag:CAA35093

Valine, leucine and isoleucine biosynthesis
1. Valine--Pyruvate Aminotransferase, EC 2.6.1.66
   Pyruvate + L-Valine <-> L-Alanine + 3-Methyl-2-oxobutanoate  (cytosol)
   Genes: caer:CSV91_00450

L-proline biosynthesis II (from arginine)
1. L-Citrulline N5-carbamoyldihydrolase, EC 3.5.1.20
   H2O + 2 H+ + Citrulline <-> CO2 + NH3 + Ornithine  (cytosol)

pyoverdine I biosynthesis
1. RXN-11126
   2 N5-formyl-N5-hydroxy-L-ornithine + L-2,4-Diaminobutyrate + L-Glutamate + L-Lysine + L-Arginine + 2 L-Serine + L-Tyrosine + 2 L-Threonine <-> ferribactin + 12 H2O  (cytosol)
2. rxn42091_c
   11 ATP + L-Glutamate + L-Lysine + L-Arginine + 2 L-Serine + L-Tyrosine + 2 L-Threonine + L-2,4-Diaminobutyrate + 2 N5-formyl-N5-hydroxy-L-ornithine <-> H2O + 11 PPi + 11 AMP + 22 H+ + ferribactin  (cytosol)

superpathway of phospholipid biosynthesis I (bacteria)
1. Acyl-Coa:Sn-Glycerol-3-Phosphate 1-O-Acyltransferase, EC 2.3.1.15
   Glycerol-3-phosphate + strcoa <-> 1-octadecanoyl-sn-glycerol 3-phosphate + CoA  (cytosol)

L-lysine biosynthesis I
1. Dihydrodipicolinic Acid Synthase, EC 4.2.1.52
   Pyruvate + L-Aspartate4-semialdehyde -> 2 H2O + H+ + Dihydrodipicolinate  (cytosol)

peptidoglycan biosynthesis II (staphylococci)
1. rxn44448_c
   2 [N-acetylglucosamine-N-acetylmuramoyl-L-alanyl-D-glutamyl-L-lysyl-(Gly5)-D-alanyl-D-alanine]2 diphospho-undecaprenyl <-> N-acetylglucosamine--N-acetylmuramoyl-(tetrapeptide) diphospho-undecaprenol dimer with D,D cross-link (S. aureus) + D-Alanine  (cytosol)
2. RXN-11065, EC 3.4.16.4
   2 [N-acetylglucosamine-N-acetylmuramoyl-L-alanyl-D-glutamyl-L-lysyl-(Gly5)-D-alanyl-D-alanine]2 diphospho-undecaprenyl + 3 H2O -> N-acetylglucosamine--N-acetylmuramoyl-(tetrapeptide) diphospho-undecaprenol dimer with D,D cross-link (S. aureus) + 4 D-Alanine + Bactoprenyl diphosphate  (cytosol)

muropeptide degradation
1. L-alanyl-gamma-glutamate epimerase, EC 5.1.1.-, 5.1.1.20
   L-alanine-D-glutamate <-> L-alanine-L-glutamate  (cytosol)
2. L-alanyl-gamma-L-glutamate peptidase, EC 3.4.13.18
   L-alanine-L-glutamate + H2O <-> L-Glutamate + L-Alanine  (cytosol)

iron reduction and absorption
1. RXN-9458.ce
   2 Fe2+ [extracellular] <-> 2 Fe2+ [cytosol]

biotin biosynthesis I
1. Biotin Synthase, EC 2.8.1.6
   2 S-Adenosyl-L-methionine + L-Cysteine + Dethiobiotin -> L-Alanine + 2 L-Methionine + BIOT + 2 5'-Deoxyadenosine  (cytosol)

superpathway of coenzyme A biosynthesis III (mammals)
1. type III pantothenate kinase, EC 2.7.1.33
   ADP + H+ -> ATP + PAN  (cytosol)

lovastatin biosynthesis
1. Acyl-Coa:Malonyl-Coa C-Acyltransferase (Decarboxylating, Oxoacyl- And Enoyl-Reducing, Thioester-Hydrolysing), EC 2.3.1.161
   11 NADPH + S-Adenosyl-L-methionine + Acetyl-CoA + 18 H+ + 8 Malonyl-CoA -> 6 H2O + 11 NADP + 9 CoA + 8 CO2 + S-Adenosyl-homocysteine + Dihydromonacolin L  (cytosol)

poly(ribitol phosphate) wall teichoic acid biosynthesis I (B. subtilis)
1. Udp-N-Acetyl-D-Mannosamine:N-Acetyl-Beta-D-Glucosaminyldiphosphoundecaprenol Beta-1,4-N-Acetylmannosaminyltransferase, EC 2.4.1.187
   Undecaprenyl diphospho N-acetyl-glucosamine + UDP-N-acetyl-D-mannosamine <-> N-Acetyl-beta-D-mannosaminyl-1,4-N-acetyl-D- glucosaminyldiphosphoundecaprenol + UDP  (cytosol)

archaetidylserine and archaetidylethanolamine biosynthesis
1. rxn45744_c
   16 Oxidized-ferredoxins + (2S)-2,3-bis{[(3R,7R,11R)-3,7,11,15-tetramethylhexadecyl]oxy}propyl phosphate <-> 16 H+ + 2,3-Bis-O-(geranylgeranyl)glycerol 1-phosphate + 16 Reduced-ferredoxins  (cytosol)

poly(glycerol phosphate) wall teichoic acid biosynthesis
1. CDPglycerol:poly(glycerophosphate) glycerophosphotransferase, EC 2.7.8.12
   CMP -> CDPglycerol  (cytosol)

hydrogen sulfide biosynthesis II (mammalian)
1. rxn45238_c
   L-Cysteine <-> H2S + (2R)-2-azaniumyl-4-{[(2R)-2-azaniumyl-2-carboxylatoethyl]sulfanyl}butanoate  (cytosol)

1,3-propanediol biosynthesis (engineered)
1. D-glucose transport in via proton symport
   D-Glucose [extracellular] + H+ [extracellular] <-> D-Glucose [cytosol] + H+ [cytosol]